# Biosynthesis of cofactors - Salmonella enterica subsp. enterica serovar Agona 24249 (part 2 of 2)
KEGG pathway sens01240
Organism: Salmonella enterica subsp. enterica serovar Agona 24249 (Prokaryotes > Bacteria > Enterobacteria > Salmonella)
Genes are placed on KEGG's reference pathway by orthology. The organism may not use every step.

## De novo pyrimidine biosynthesis, glutamine (+ PRPP) => UMP (module M00051, complete in this genome)
Step 2: Carbamoyl phosphate => N-Carbamoyl-L-aspartate. Carbamoyl phosphate + L-Aspartate <=> Orthophosphate + N-Carbamoyl-L-aspartate (R01397, EC 2.1.3.2). Catalysed by aspartate carbamoyltransferase catalytic subunit: Q786_21975; aspartate carbamoyltransferase regulatory subunit: Q786_21970.
Step 3: N-Carbamoyl-L-aspartate => (S)-Dihydroorotate. (S)-Dihydroorotate + H2O <=> N-Carbamoyl-L-aspartate (R01993, EC 3.5.2.3). Catalysed by dihydroorotase: Q786_09445, Q786_21900.
Step 4: (S)-Dihydroorotate => Orotate. (S)-Dihydroorotate + Quinone <=> Orotate + Hydroquinone (R01868, EC 1.3.5.2). Catalysed by dihydroorotate dehydrogenase: Q786_04705.
Step 5: Orotate + 5-Phospho-alpha-D-ribose 1-diphosphate => Orotidine 5'-phosphate. Orotidine 5'-phosphate + Diphosphate <=> Orotate + 5-Phospho-alpha-D-ribose 1-diphosphate (R01870, EC 2.4.2.10). Catalysed by orotate phosphoribosyltransferase: pyrE (Q786_18255).
Step 6: Orotidine 5'-phosphate => UMP. Orotidine 5'-phosphate <=> UMP + CO2 (R00965, EC 4.1.1.23). Catalysed by orotidine-5'-phosphate decarboxylase: Q786_06660.

## Pyrimidine ribonucleotide biosynthesis, UMP => UDP/UTP,CDP/CTP (module M00052, complete in this genome)
Step 1: UMP <=> UDP. ATP + UMP <=> ADP + UDP (R00158, EC 2.7.4.22). Catalysed by uridylate kinase: Q786_01150.
Step 2: UDP <=> UTP. ATP + UDP <=> ADP + UTP (R00156, EC 2.7.4.6). Catalysed by nucleoside-diphosphate kinase: Q786_12500.
Step 3: UTP => CTP. ATP + UTP + Ammonia <=> ADP + Orthophosphate + CTP (R00571, EC 6.3.4.2). Catalysed by CTP synthase: pyrG (Q786_14235). Alternatively: ATP + UTP + L-Glutamine + H2O <=> ADP + Orthophosphate + CTP + L-Glutamate (R00573, EC 6.3.4.2). Catalysed by CTP synthase: pyrG.
Step 4: CTP <=> CDP. ATP + CDP <=> ADP + CTP (R00570, EC 2.7.4.6). Catalysed by nucleoside-diphosphate kinase: Q786_12500.

## NAD biosynthesis, aspartate => quinolinate => NAD (module M00115, complete in this genome)
Step 1: L-Aspartate => Iminoaspartate. L-Aspartate + Oxygen <=> Iminoaspartate + Hydrogen peroxide (R00481, EC 1.4.3.16). Catalysed by L-aspartate oxidase: Q786_12810.
Step 2: Iminoaspartate => Quinolinate. Quinolinate + 2 H2O + Orthophosphate <=> Iminoaspartate + Glycerone phosphate (R04292, EC 2.5.1.72). Catalysed by quinolinate synthase: Q786_03665.
Step 3: Quinolinate => Nicotinate D-ribonucleotide. Nicotinate D-ribonucleotide + Diphosphate + CO2 <=> Quinolinate + 5-Phospho-alpha-D-ribose 1-diphosphate (R03348, EC 2.4.2.19). Catalysed by nicotinate-nucleotide pyrophosphorylase (carboxylating): Q786_00735.
Step 4: Nicotinate D-ribonucleotide => Deamino-NAD+. ATP + Nicotinate D-ribonucleotide <=> Diphosphate + Deamino-NAD+ (R03005, EC 2.7.7.18). Catalysed by nicotinate-nucleotide adenylyltransferase: Q786_03160.
Step 5: Deamino-NAD+ => NAD+. ATP + Deamino-NAD+ + Ammonia <=> AMP + Diphosphate + NAD+ (R00189, EC 6.3.1.5). Catalysed by NAD+ synthase: nadE (Q786_08705).

## Pantothenate biosynthesis, valine/L-aspartate => pantothenate (module M00119, complete in this genome)
Step 1: L-Valine <=> 3-Methyl-2-oxobutanoic acid. L-Valine + 2-Oxoglutarate <=> 3-Methyl-2-oxobutanoic acid + L-Glutamate (R01214, EC 2.6.1.42). Catalysed by branched-chain amino acid aminotransferase: Q786_19120.
Step 2: 3-Methyl-2-oxobutanoic acid => 2-Dehydropantoate. 5,10-Methylenetetrahydrofolate + 3-Methyl-2-oxobutanoic acid + H2O <=> Tetrahydrofolate + 2-Dehydropantoate (R01226, EC 2.1.2.11). Catalysed by 3-methyl-2-oxobutanoate hydroxymethyltransferase: panB (Q786_00960).
Step 3: 2-Dehydropantoate => (R)-Pantoate. (R)-Pantoate + NADP+ <=> 2-Dehydropantoate + NADPH + H+ (R02472, EC 1.1.1.169). Catalysed by 2-dehydropantoate 2-reductase: Q786_02135, Q786_12735.
Step 4: New starting compound: L-Aspartate => beta-Alanine. L-Aspartate <=> beta-Alanine + CO2 (R00489, EC 4.1.1.11). Catalysed by aspartate 1-decarboxylase: Q786_00950.
Step 5: (R)-Pantoate + beta-Alanine => Pantothenate. ATP + (R)-Pantoate + beta-Alanine <=> AMP + Diphosphate + Pantothenate (R02473, EC 6.3.2.1). Catalysed by pantoate--beta-alanine ligase: panC (Q786_00955).

## Coenzyme A biosynthesis, pantothenate => CoA (module M00120, complete in this genome)
Step 1: Pantothenate => D-4'-Phosphopantothenate. ATP + Pantothenate <=> ADP + D-4'-Phosphopantothenate (R03018, EC 2.7.1.33). Catalysed by type I pantothenate kinase: Q786_20290.
Step 2: D-4'-Phosphopantothenate => (R)-4'-Phosphopantothenoyl-L-cysteine. CTP + D-4'-Phosphopantothenate + L-Cysteine <=> CMP + Diphosphate + (R)-4'-Phosphopantothenoyl-L-cysteine (R04231, EC 6.3.2.5). Catalysed by phosphopantothenoylcysteine decarboxylase / phosphopantothenate---cysteine ligase: Q786_18240.
Step 3: (R)-4'-Phosphopantothenoyl-L-cysteine => Pantetheine 4'-phosphate. (R)-4'-Phosphopantothenoyl-L-cysteine <=> Pantetheine 4'-phosphate + CO2 (R03269, EC 4.1.1.36). Catalysed by phosphopantothenoylcysteine decarboxylase / phosphopantothenate---cysteine ligase: Q786_18240.
Step 4: Pantetheine 4'-phosphate => Dephospho-CoA. ATP + Pantetheine 4'-phosphate <=> Diphosphate + Dephospho-CoA (R03035, EC 2.7.7.3). Catalysed by pantetheine-phosphate adenylyltransferase: coaD (Q786_18215).
Step 5: Dephospho-CoA => CoA. ATP + Dephospho-CoA <=> ADP + CoA (R00130, EC 2.7.1.24). Catalysed by dephospho-CoA kinase: coaE (Q786_00710).

## Biotin biosynthesis, pimeloyl-ACP/CoA => biotin (module M00123, complete in this genome)
Step 1: Pimeloyl-[acyl-carrier protein] => 8-Amino-7-oxononanoate. Pimeloyl-[acyl-carrier protein] + L-Alanine <=> 8-Amino-7-oxononanoate + Acyl-carrier protein + CO2 (R10124, EC 2.3.1.47). Catalysed by 8-amino-7-oxononanoate synthase: Q786_03860.
Step 2: New starting compound: Pimeloyl-CoA => 8-Amino-7-oxononanoate. Pimeloyl-CoA + L-Alanine <=> 8-Amino-7-oxononanoate + CoA + CO2 (R03210, EC 2.3.1.47). Catalysed by 8-amino-7-oxononanoate synthase: Q786_03860.
Step 3: 8-Amino-7-oxononanoate => 7,8-Diaminononanoate. S-Adenosyl-L-methionine + 8-Amino-7-oxononanoate <=> S-Adenosyl-4-methylthio-2-oxobutanoate + 7,8-Diaminononanoate (R03231, EC 2.6.1.62). Catalysed by adenosylmethionine---8-amino-7-oxononanoate aminotransferase: Q786_03850.
Step 4: 7,8-Diaminononanoate => Dethiobiotin. ATP + 7,8-Diaminononanoate + CO2 <=> ADP + Orthophosphate + Dethiobiotin (R03182, EC 6.3.3.3). Catalysed by dethiobiotin synthetase: bioD (Q786_03870), Q786_07800.
Step 5: Dethiobiotin => Biotin. Dethiobiotin + Sulfur donor + 2 S-Adenosyl-L-methionine + 2 e- + 2 H+ <=> Biotin + 2 L-Methionine + 2 5'-Deoxyadenosine (R01078, EC 2.8.1.6). Catalysed by biotin synthase: Q786_03855.

## Molybdenum cofactor biosynthesis, GTP => molybdenum cofactor (module M00880, complete in this genome)
Step 1: GTP => (8S)-3',8-Cyclo-7,8-dihydroguanosine 5'-triphosphate. GTP + S-Adenosyl-L-methionine + Reduced acceptor <=> (8S)-3',8-Cyclo-7,8-dihydroguanosine 5'-triphosphate + 5'-Deoxyadenosine + L-Methionine + Acceptor (R09394, EC 4.1.99.22). Catalysed by GTP 3',8-cyclase: moaA (Q786_03890).
Step 2: (8S)-3',8-Cyclo-7,8-dihydroguanosine 5'-triphosphate => Precursor Z. (8S)-3',8-Cyclo-7,8-dihydroguanosine 5'-triphosphate + H2O <=> Precursor Z + Diphosphate (R11372, EC 4.6.1.17). Catalysed by cyclic pyranopterin monophosphate synthase: moaC (Q786_03900).
Step 3: Precursor Z => Molybdopterin. Precursor Z + 2 Thiocarboxy-[sulfur-carrier protein] <=> Molybdopterin + 2 Sulfur-carrier protein (R09395, EC 2.8.1.12). Catalysed by molybdopterin synthase catalytic subunit: moaE (Q786_03910).
Step 4: Molybdopterin => Adenylated molybdopterin. ATP + Molybdopterin <=> Diphosphate + Adenylated molybdopterin (R09726, EC 2.7.7.75). Catalysed by molybdopterin adenylyltransferase: Q786_03895; molybdopterin adenylyltransferase: mogA (Q786_00035).
Step 5: Adenylated molybdopterin => Molybdoenzyme molybdenum cofactor. Adenylated molybdopterin + Molybdate <=> Molybdoenzyme molybdenum cofactor + AMP + H2O (R09735, EC 2.10.1.1). Catalysed by molybdopterin molybdotransferase: Q786_04125.

## Lipoic acid biosynthesis, plants and bacteria, octanoyl-ACP => dihydrolipoyl-E2/H (module M00881, complete in this genome)
Step 1: Octanoyl-[acp] => [Lipoyl-carrier protein E2]-N6-octanoyl-L-lysine. Octanoyl-[acp] + Lipoyl-carrier protein E2 <=> [Lipoyl-carrier protein E2]-N6-octanoyl-L-lysine + Acyl-carrier protein (R12427, EC 2.3.1.181). Catalysed by lipoyl(octanoyl) transferase: Q786_03105.
Step 2: [Lipoyl-carrier protein E2]-N6-octanoyl-L-lysine => Enzyme N6-(dihydrolipoyl)lysine. [Lipoyl-carrier protein E2]-N6-octanoyl-L-lysine + [Fe-S] cluster scaffold protein carrying a [4Fe-4S]2+ cluster + 2 S-Adenosyl-L-methionine + 2 Reduced [2Fe-2S] ferredoxin + 8 H+ <=> Enzyme N6-(dihydrolipoyl)lysine + [Fe-S] cluster scaffold protein + 2 Hydrogen sulfide + 4 Fe2+ + 2 L-Methionine + 2 5'-Deoxyadenosine + 2 Oxidized [2Fe-2S] ferredoxin (R12423, EC 2.8.1.8). Catalysed by lipoyl synthase: Q786_03095.
Step 3: From the substrate of step 1: Octanoyl-[acp] => [Glycine cleavage system H]-N6-octanoyl-L-lysine. Octanoyl-[acp] + Glycine cleavage system H <=> [Glycine cleavage system H]-N6-octanoyl-L-lysine + Acyl-carrier protein (R12428, EC 2.3.1.181). Catalysed by lipoyl(octanoyl) transferase: Q786_03105.
Step 4: [Glycine cleavage system H]-N6-octanoyl-L-lysine => Dihydrolipoylprotein. [Glycine cleavage system H]-N6-octanoyl-L-lysine + [Fe-S] cluster scaffold protein carrying a [4Fe-4S]2+ cluster + 2 S-Adenosyl-L-methionine + 2 Reduced [2Fe-2S] ferredoxin + 8 H+ <=> Dihydrolipoylprotein + [Fe-S] cluster scaffold protein + 2 Hydrogen sulfide + 4 Fe2+ + 2 L-Methionine + 2 5'-Deoxyadenosine + 2 Oxidized [2Fe-2S] ferredoxin (R12424, EC 2.8.1.8). Catalysed by lipoyl synthase: Q786_03095.

## Glutathione biosynthesis, glutamate => glutathione (module M00118, complete in this genome)
Step 1: L-Glutamate => gamma-L-Glutamyl-L-cysteine. ATP + L-Glutamate + L-Cysteine <=> ADP + Orthophosphate + gamma-L-Glutamyl-L-cysteine (R00894, EC 6.3.2.2). Catalysed by glutamate---cysteine ligase: Q786_13545.
Step 2: gamma-L-Glutamyl-L-cysteine => Glutathione. ATP + gamma-L-Glutamyl-L-cysteine + Glycine <=> ADP + Orthophosphate + Glutathione (R00497, EC 6.3.2.3). Catalysed by glutathione synthase: Q786_15000.

## Cobalamin biosynthesis, anaerobic, uroporphyrinogen III => sirohydrochlorin => cobyrinate a,c-diamide (module M00924, partly present)
Step 1: Uroporphyrinogen III => Precorrin 2. Reaction R03194 (cysG, Q786_19290), as in step 6 of module M00846.
Step 2: Precorrin 2 => Sirohydrochlorin. Reaction R03947 (cysG), as in step 7 of module M00846.
Step 3: Sirohydrochlorin => Cobalt-sirohydrochlorin. Sirohydrochlorin + Cobalt ion <=> Cobalt-sirohydrochlorin + 2 H+ (R05807, EC 4.99.1.3). Catalysed by sirohydrochlorin cobaltochelatase: Q786_09995.
Step 4: Cobalt-sirohydrochlorin => Cobalt-factor III. Cobalt-sirohydrochlorin + S-Adenosyl-L-methionine <=> Cobalt-factor III + S-Adenosyl-L-homocysteine (R05808, EC 2.1.1.151). Catalysed by precorrin-2/cobalt-factor-2 C20-methyltransferase: Q786_09990.
Step 5: Cobalt-factor III => Cobalt-precorrin 4. S-Adenosyl-L-methionine + Cobalt-factor III + Reduced acceptor <=> S-Adenosyl-L-homocysteine + Cobalt-precorrin 4 + Acceptor (R11580, EC 2.1.1.272). Catalysed by precorrin-3B C17-methyltransferase / cobalt-factor III methyltransferase: cbiH (Q786_10005).
Step 6: Cobalt-precorrin 4 => Cobalt-precorrin 5A. Cobalt-precorrin 4 + S-Adenosyl-L-methionine <=> Cobalt-precorrin 5A + S-Adenosyl-L-homocysteine (R05810, EC 2.1.1.271). Catalysed by precorrin-4/cobalt-precorrin-4 C11-methyltransferase: cbiF (Q786_10015).
Step 7: Cobalt-precorrin 5A => Cobalt-precorrin 5B. Cobalt-precorrin 5A + H2O <=> Cobalt-precorrin 5B + Acetaldehyde (R07772, EC 3.7.1.12). Catalysed by cobalt-precorrin 5A hydrolase: Q786_10010.
Step 8: Cobalt-precorrin 5B => Cobalt-precorrin 6. Cobalt-precorrin 5B + S-Adenosyl-L-methionine <=> Cobalt-precorrin 6 + S-Adenosyl-L-homocysteine (R07773, EC 2.1.1.195). Catalysed by cobalt-precorrin-5B (C1)-methyltransferase: cbiD (Q786_10030).
Step 9: Cobalt-precorrin 6 => Cobalt-dihydro-precorrin 6. Cobalt-precorrin 6 + NADH + H+ <=> Cobalt-dihydro-precorrin 6 + NAD+ (R05812, EC 1.3.1.106). Catalysed by precorrin-6A/cobalt-precorrin-6A reductase: Q786_10000.
Step 10: Cobalt-dihydro-precorrin 6 => Cobalt-precorrin 7. Cobalt-dihydro-precorrin 6 + S-Adenosyl-L-methionine <=> Cobalt-precorrin 7 + S-Adenosyl-L-homocysteine + CO2 (R07774, EC 2.1.1.196). Catalysed by cobalt-precorrin-6B (C15)-methyltransferase: Q786_10020.
Step 11: Cobalt-precorrin 7 => Cobalt-precorrin 8. Cobalt-precorrin 7 + S-Adenosyl-L-methionine <=> Cobalt-precorrin 8 + S-Adenosyl-L-homocysteine (R07775, EC 2.1.1.289). Catalysed by cobalt-precorrin-7 (C5)-methyltransferase: Q786_10025.
Step 12: Cobalt-precorrin 8 <=> Cobyrinate (R05814, EC 5.4.99.60). Catalysed by precorrin-8X/cobalt-precorrin-8 methylmutase: cbiC (Q786_10035).
Step 13: Cobyrinate => Cob(II)yrinate a,c diamide. Cobyrinate + 2 L-Glutamine + 2 ATP + 2 H2O <=> Cob(II)yrinate a,c diamide + 2 L-Glutamate + 2 ADP + 2 Orthophosphate (R05815, EC 6.3.5.11). Catalysed by cobyrinic acid a,c-diamide synthase: Q786_10045.

## Cobalamin biosynthesis, aerobic, uroporphyrinogen III => precorrin 2 => cobyrinate a,c-diamide (module M00925, partly present)
Step 1: Uroporphyrinogen III => Precorrin 2. Reaction R03194 (cysG, Q786_19290), as in step 6 of module M00846.
Step 2: Precorrin 2 => Precorrin 3A. S-Adenosyl-L-methionine + Precorrin 2 <=> S-Adenosyl-L-homocysteine + Precorrin 3A + H+ (R03948, EC 2.1.1.130). Catalysed by precorrin-2/cobalt-factor-2 C20-methyltransferase: Q786_09990.
Step 3: Precorrin 3A => Precorrin 3B. Reaction R05217. No gene is listed for this step.
Step 4: Precorrin 3B => Precorrin 4. S-Adenosyl-L-methionine + Precorrin 3B <=> S-Adenosyl-L-homocysteine + Precorrin 4 (R05180, EC 2.1.1.131). Catalysed by precorrin-3B C17-methyltransferase / cobalt-factor III methyltransferase: cbiH.
Step 5: Precorrin 4 => Precorrin 5. S-Adenosyl-L-methionine + Precorrin 4 <=> S-Adenosyl-L-homocysteine + Precorrin 5 (R05181, EC 2.1.1.133). Catalysed by precorrin-4/cobalt-precorrin-4 C11-methyltransferase: cbiF.
Step 6: Precorrin 5 => Precorrin 6X. Reaction R05219. No gene is listed for this step.
Step 7: Precorrin 6X => Precorrin 6Y. Precorrin 6Y + NADP+ <=> Precorrin 6X + NADPH + H+ (R05150, EC 1.3.1.54). Catalysed by precorrin-6A/cobalt-precorrin-6A reductase: Q786_10000.
Step 8: Precorrin 6Y => Precorrin 8X. Reaction R05149. No gene is listed for this step.
Step 9: Precorrin 8X <=> Hydrogenobyrinate (R05177, EC 5.4.99.61). Catalysed by precorrin-8X/cobalt-precorrin-8 methylmutase: cbiC.
Step 10: Hydrogenobyrinate => Hydrogenobyrinate a,c diamide. Hydrogenobyrinate + 2 L-Glutamine + 2 ATP + 2 H2O <=> Hydrogenobyrinate a,c diamide + 2 Orthophosphate + 2 L-Glutamate + 2 ADP (R05224, EC 6.3.5.9). Catalysed by cobyrinic acid a,c-diamide synthase: Q786_10045.
Step 11: Hydrogenobyrinate a,c diamide => Cob(II)yrinate a,c diamide. Reaction R05227. No gene is listed for this step.

## Adenine ribonucleotide biosynthesis, IMP => ADP,ATP (module M00049, partly present)
Step 1: IMP => N6-(1,2-Dicarboxyethyl)-AMP. GTP + IMP + L-Aspartate <=> GDP + Orthophosphate + N6-(1,2-Dicarboxyethyl)-AMP (R01135, EC 6.3.4.4). Catalysed by adenylosuccinate synthase: Q786_21500.
Step 2: N6-(1,2-Dicarboxyethyl)-AMP => AMP. N6-(1,2-Dicarboxyethyl)-AMP <=> Fumarate + AMP (R01083, EC 4.3.2.2). Catalysed by adenylosuccinate lyase: Q786_09100.
Step 3: AMP => ADP. Reaction R00127 or R00333. No gene is listed for this step.
Step 4: ADP => ATP. ATP + NDP <=> ADP + Nucleoside triphosphate (R00331, EC 2.7.4.6). Catalysed by nucleoside-diphosphate kinase: Q786_12500.

## C1-unit interconversion, prokaryotes (module M00140, partly present)
Step 1: Tetrahydrofolate => 5,10-Methylenetetrahydrofolate. 5,10-Methylenetetrahydrofolate + Glycine + H2O <=> Tetrahydrofolate + L-Serine (R00945, EC 2.1.2.1). Catalysed by glycine hydroxymethyltransferase: glyA (Q786_12650).
Step 2: 5,10-Methylenetetrahydrofolate <=> 5,10-Methenyltetrahydrofolate. 5,10-Methylenetetrahydrofolate + NADP+ <=> 5,10-Methenyltetrahydrofolate + NADPH (R01220, EC 1.5.1.5). Catalysed by methylenetetrahydrofolate dehydrogenase (NADP+) / methenyltetrahydrofolate cyclohydrolase: Q786_02675.
Step 3: 5,10-Methenyltetrahydrofolate <=> 10-Formyltetrahydrofolate. 5,10-Methenyltetrahydrofolate + H2O <=> 10-Formyltetrahydrofolate + H+ (R01655, EC 3.5.4.9). Catalysed by methylenetetrahydrofolate dehydrogenase (NADP+) / methenyltetrahydrofolate cyclohydrolase: Q786_02675.
Step 4: 10-Formyltetrahydrofolate => Tetrahydrofolate. Reaction R00943. No gene is listed for this step.

## Further reactions
- Coproporphyrin III => Fe-coproporphyrin III. Fe-coproporphyrin III + 2 H+ <=> Coproporphyrin III + Fe2+ (R11329, EC 4.99.1.9). Catalysed by protoporphyrin/coproporphyrin ferrochelatase: Q786_02410.
- D-Fructose 6-phosphate => D-Mannose 6-phosphate. D-Mannose 6-phosphate <=> D-Fructose 6-phosphate (R00772, EC 5.3.1.8). Catalysed by mannose-6-phosphate isomerase: Q786_07915.
- 7,8-Dihydroneopterin => 6-(Hydroxymethyl)-7,8-dihydropterin. 7,8-Dihydroneopterin <=> Glycolaldehyde + 6-(Hydroxymethyl)-7,8-dihydropterin (R03504, EC 4.1.2.25). Catalysed by 7,8-dihydroneopterin aldolase/epimerase/oxygenase: folB (Q786_15630).
- 6-(Hydroxymethyl)-7,8-dihydropterin => Dihydropteroate. 6-(Hydroxymethyl)-7,8-dihydropterin + 4-Aminobenzoate <=> Dihydropteroate + H2O (R03066, EC 2.5.1.15). Catalysed by dihydropteroate synthase: folP (Q786_16055).
- 6-Hydroxymethyl-7,8-dihydropterin diphosphate => Dihydropteroate. 6-Hydroxymethyl-7,8-dihydropterin diphosphate + 4-Aminobenzoate <=> Diphosphate + Dihydropteroate (R03067, EC 2.5.1.15). Catalysed by dihydropteroate synthase: folP.
- Dihydropteroate => Dihydrofolate. ATP + Dihydropteroate + L-Glutamate <=> ADP + Orthophosphate + Dihydrofolate (R02237, EC 6.3.2.12, 6.3.2.17). Catalysed by dihydrofolate synthase / folylpolyglutamate synthase: Q786_11675.
- D-Glucose 1-phosphate => UDP-glucose. UTP + D-Glucose 1-phosphate <=> Diphosphate + UDP-glucose (R00289, EC 2.7.7.9). Catalysed by UTP--glucose-1-phosphate uridylyltransferase: Q786_06430, Q786_10360.
- UDP-glucose => UDP-glucuronate. UDP-glucose + H2O + 2 NAD+ <=> UDP-glucuronate + 2 NADH + 2 H+ (R00286, EC 1.1.1.22). Catalysed by UDPglucose 6-dehydrogenase: Q786_10270.
- 8-Amino-7-(carboxyamino)nonanoate => Dethiobiotin. 8-Amino-7-(carboxyamino)nonanoate + ATP <=> Dethiobiotin + ADP + Orthophosphate (R12934, EC 6.3.3.3). Catalysed by dethiobiotin synthetase: bioD, Q786_07800.
- 7,8-Dihydroneopterin 3'-triphosphate => Dihydroneopterin phosphate. 7,8-Dihydroneopterin 3'-triphosphate + H2O <=> Dihydroneopterin phosphate + Diphosphate (R04638, EC 3.6.1.67). Catalysed by dihydroneopterin triphosphate diphosphatase: nudB (Q786_05700).
- Chorismate => 4-Amino-4-deoxychorismate. Chorismate + L-Glutamine <=> 4-Amino-4-deoxychorismate + L-Glutamate (R01716, EC 2.6.1.85). Catalysed by para-aminobenzoate synthetase component II: Q786_16920; para-aminobenzoate synthetase component I: pabB (Q786_06065).
- 4-Amino-4-deoxychorismate => 4-Aminobenzoate. 4-Amino-4-deoxychorismate <=> 4-Aminobenzoate + Pyruvate (R05553, EC 4.1.3.38). Catalysed by 4-amino-4-deoxychorismate lyase: Q786_09270.
- Phylloquinone => Phylloquinol. Phylloquinone + NADH + H+ <=> Phylloquinol + NAD+ (R03816, EC 1.6.5.2). Catalysed by NAD(P)H dehydrogenase (quinone): Q786_05005; NAD(P)H dehydrogenase (quinone): Q786_21680.
- Heme => Heme O. Heme + H2O + trans,trans-Farnesyl diphosphate <=> Heme O + Diphosphate (R07411, EC 2.5.1.141). Catalysed by heme o synthase: Q786_02165.
- GTP => 7,8-Dihydroneopterin 3'-triphosphate. GTP + H2O <=> 7,8-Dihydroneopterin 3'-triphosphate + Formate (R00424, EC 3.5.4.16). Catalysed by GTP cyclohydrolase IA: Q786_10885.
- 7,8-Dihydroneopterin 3'-triphosphate => 6-Pyruvoyltetrahydropterin. 7,8-Dihydroneopterin 3'-triphosphate <=> 6-Pyruvoyltetrahydropterin + Triphosphate (R04286, EC 4.2.3.12). Catalysed by 6-pyruvoyltetrahydropterin/6-carboxytetrahydropterin synthase: Q786_14215.
- 4-Methyl-5-(2-phosphooxyethyl)thiazole + 4-Amino-5-hydroxymethyl-2-methylpyrimidine diphosphate => Thiamin monophosphate. 4-Amino-5-hydroxymethyl-2-methylpyrimidine diphosphate + 4-Methyl-5-(2-phosphooxyethyl)thiazole <=> Diphosphate + Thiamin monophosphate (R03223, EC 2.5.1.3). Catalysed by thiamine-phosphate pyrophosphorylase: Q786_20390.
- Menaquinone => Menaquinol. Menaquinone + H+ + NADH <=> Menaquinol + NAD+ (R02964, EC 1.6.5.2). Catalysed by NAD(P)H dehydrogenase (quinone): Q786_05005; NAD(P)H dehydrogenase (quinone): Q786_21680.
- NAD+ => NADP+. ATP + NAD+ <=> ADP + NADP+ (R00104, EC 2.7.1.23). Catalysed by NAD+ kinase: ppnK (Q786_13005).
- 6-Hydroxymethyl-7,8-dihydropterin diphosphate => N-[(7,8-Dihydropterin-6-yl)methyl]-4-(beta-D-ribofuranosyl)aniline 5'-phosphate. 6-Hydroxymethyl-7,8-dihydropterin diphosphate + 4-(beta-D-Ribofuranosyl)aniline 5'-phosphate <=> N-[(7,8-Dihydropterin-6-yl)methyl]-4-(beta-D-ribofuranosyl)aniline 5'-phosphate + Diphosphate (R10339, EC 2.5.1.105). Catalysed by 7,8-dihydropterin-6-yl-methyl-4-(beta-D-ribofuranosyl)aminobenzene 5'-phosphate synthase: Q786_14220.
- Tetrahydrofolate <=> THF-L-glutamate. ATP + Tetrahydrofolate + L-Glutamate <=> ADP + Orthophosphate + THF-L-glutamate (R00942, EC 6.3.2.17). Catalysed by dihydrofolate synthase / folylpolyglutamate synthase: Q786_11675.
- 4-Amino-5-hydroxymethyl-2-methylpyrimidine => 4-Amino-2-methyl-5-(phosphooxymethyl)pyrimidine. ATP + 4-Amino-5-hydroxymethyl-2-methylpyrimidine <=> ADP + 4-Amino-2-methyl-5-(phosphooxymethyl)pyrimidine (R03471, EC 2.7.1.49). Catalysed by hydroxymethylpyrimidine/phosphomethylpyrimidine kinase: Q786_10645.
- 5-(2-Hydroxyethyl)-4-methylthiazole => 4-Methyl-5-(2-phosphooxyethyl)thiazole. ATP + 5-(2-Hydroxyethyl)-4-methylthiazole <=> ADP + 4-Methyl-5-(2-phosphooxyethyl)thiazole (R04448, EC 2.7.1.50). Catalysed by hydroxyethylthiazole kinase: Q786_10650.
- Enzyme N6-(dihydrolipoyl)lysine <=> Enzyme N6-(lipoyl)lysine. Enzyme N6-(dihydrolipoyl)lysine + NAD+ <=> Enzyme N6-(lipoyl)lysine + NADH + H+ (R07618, EC 1.8.1.4). Catalysed by dihydrolipoyl dehydrogenase: Q786_00780.
- Pyridoxal <=> Pyridoxal phosphate. ATP + Pyridoxal <=> ADP + Pyridoxal phosphate (R00174, EC 2.7.1.35). Catalysed by pyridoxine kinase: Q786_08005, pdxK (Q786_12035).
- L-Methionine => S-Adenosyl-L-methionine. Orthophosphate + Diphosphate + S-Adenosyl-L-methionine <=> ATP + L-Methionine + H2O (R00177, EC 2.5.1.6). Catalysed by S-adenosylmethionine synthetase: Q786_14975.
- Nicotinamide => Nicotinate. Nicotinamide + H2O <=> Nicotinate + Ammonia (R01268, EC 3.5.1.19). Catalysed by nicotinamidase/pyrazinamidase: Q786_08790.
- Nicotinate => Nicotinate D-ribonucleotide. Nicotinate D-ribonucleotide + Diphosphate + ADP + Orthophosphate <=> Nicotinate + 5-Phospho-alpha-D-ribose 1-diphosphate + ATP + H2O + H+ (R01724, EC 6.3.4.21). Catalysed by nicotinate phosphoribosyltransferase: Q786_04695.
- Cob(I)alamin => Cobamide coenzyme. ATP + Cob(I)alamin <=> Triphosphate + Cobamide coenzyme (R01492, EC 2.5.1.154, 2.5.1.17). Catalysed by ethanolamine utilization cobalamin adenosyltransferase: Q786_12195; cob(I)alamin adenosyltransferase: Q786_06595.
- Pyridoxine <=> Pyridoxine phosphate. ATP + Pyridoxine <=> ADP + Pyridoxine phosphate (R01909, EC 2.7.1.35). Catalysed by pyridoxine kinase: Q786_08005, pdxK.
- L-Cysteine => [Enzyme]-S-sulfanylcysteine. [Enzyme]-cysteine + L-Cysteine <=> [Enzyme]-S-sulfanylcysteine + L-Alanine (R07460, EC 2.8.1.7). Catalysed by cysteine desulfurase: Q786_12590.
- Octanoic acid => [Lipoyl-carrier protein E2]-N6-octanoyl-L-lysine. ATP + Octanoic acid + Lipoyl-carrier protein E2 <=> [Lipoyl-carrier protein E2]-N6-octanoyl-L-lysine + AMP + Diphosphate (R12429, EC 6.3.1.20). Catalysed by lipoate---protein ligase: lplA (Q786_22660).
- THF-polyglutamate <=> THF-polyglutamate. ATP + THF-polyglutamate(n) + L-Glutamate <=> ADP + Orthophosphate + THF-polyglutamate(n+1) (R04241, EC 6.3.2.17). Catalysed by dihydrofolate synthase / folylpolyglutamate synthase: Q786_11675.

## Other genes on the map
- Q786_00965: 2-amino-4-hydroxy-6-hydroxymethyldihydropteridine pyrophosphokinase [K00950; EC 2.7.6.3]
- Q786_15945: hypothetical protein [K24843]

## Modules complete in this genome
- Riboflavin biosynthesis, plants and bacteria, GTP => riboflavin/FMN/FAD (M00125)
- Thiamine biosynthesis, prokaryotes, AIR (+ DXP/tyrosine) => TMP/TPP (M00127)
- De novo pyrimidine biosynthesis, glutamine (+ PRPP) => UMP (M00051)
- Pyrimidine ribonucleotide biosynthesis, UMP => UDP/UTP,CDP/CTP (M00052)
- NAD biosynthesis, aspartate => quinolinate => NAD (M00115)
- Menaquinone biosynthesis, chorismate (+ polyprenyl-PP) => menaquinol (M00116)
- Ubiquinone biosynthesis, prokaryotes, chorismate (+ polyprenyl-PP) => ubiquinol (M00117)
- Glutathione biosynthesis, glutamate => glutathione (M00118)
- Pantothenate biosynthesis, valine/L-aspartate => pantothenate (M00119)
- Coenzyme A biosynthesis, pantothenate => CoA (M00120)
- Heme biosynthesis, plants and bacteria, glutamate => heme (M00121)
- Cobalamin biosynthesis, cobyrinate a,c-diamide => cobalamin (M00122)
- Biotin biosynthesis, pimeloyl-ACP/CoA => biotin (M00123)
- Pyridoxal phosphate biosynthesis, erythrose-4P => pyridoxal-P (M00124)
- Pimeloyl-ACP biosynthesis, BioC-BioH pathway, malonyl-ACP => pimeloyl-ACP (M00572)
- Siroheme biosynthesis, glutamyl-tRNA => siroheme (M00846)
- Lipoic acid biosynthesis, plants and bacteria, octanoyl-ACP => dihydrolipoyl-E2/H (M00881)
- Molybdenum cofactor biosynthesis, GTP => molybdenum cofactor (M00880)
- Ubiquinone biosynthesis, O2-independent, prokaryotes, chorismate (+ polyprenyl-PP) => ubiquinol (M00989)
